MAG4 (Sahak212/metabolic_models): drosopterin and aurodrosopterin biosynthesis
Organism: an organism or community that the file does not name
5 reactions and 1 gene.

- H2O + GTP → 2 H+ + Formate + 7,8-Dihydroneopterin 3'-triphosphate in the cytosol. GTP 7,8-8,9-dihydrolase (EC 3.5.4.16), encoded by contig_2_732261_731707.
- H2O + Formamidopyrimidine nucleoside triphosphate ⇌ H+ + Formate + 2,5-Diaminopyrimidine nucleoside triphosphate in the cytosol. formamidopyrimidine nucleoside triphosphate amidohydrolase (EC 3.5.4.16), encoded by contig_2_732261_731707.
- 2,5-Diaminopyrimidine nucleoside triphosphate ⇌ 2,5-Diamino-6-(5'-triphosphoryl-3',4'-trihydroxy-2'-oxopentyl)- amino-4-oxopyrimidine in the cytosol. 2,5-Diaminopyrimidine nucleoside triphosphate mutase (EC 3.5.4.16), encoded by contig_2_732261_731707.
- 2,5-Diamino-6-(5'-triphosphoryl-3',4'-trihydroxy-2'-oxopentyl)- amino-4-oxopyrimidine → H2O + 7,8-Dihydroneopterin 3'-triphosphate in the cytosol. 2-Amino-4-hydroxy-6-(erythro-1,2,3-trihydroxypropyl) dihydropteridine triphosphate hydrolase (EC 3.5.4.16), encoded by contig_2_732261_731707.
- H2O + GTP → H+ + Formamidopyrimidine nucleoside triphosphate in the cytosol. GTP 8,9-hydrolase (EC 3.5.4.16), encoded by contig_2_732261_731707.